Transport, Inner Membrane in an organism or community that the file does not name (part 3 of 3)
Subsystem of SRR9220403.asm1 (Gibbons-Lab/2021_microbiome_course_data), a genome-scale metabolic model of an organism or community that the file does not name. It holds 407 reactions and 330 genes.
The model file names no subsystems; reactions are grouped by the subsystem or pathway that their identifiers have in BiGG, VMH, KEGG or MetaCyc, so a group may be only a fragment of its pathway.

271. Phosphatidylglycerophosphate transport via ABC system (n-C16:0, periplasm)
   ATP [cytosol] + H2O [cytosol] + Phosphatidylglycerophosphate (dihexadecanoyl, n-C16:0) [cytosol] => ADP [cytosol] + H+ [cytosol] + Phosphatidylglycerophosphate (dihexadecanoyl, n-C16:0) [periplasm] + Phosphate [cytosol]
   Genes: k141_54_6

272. Phosphatidylglycerophosphate transport via ABC system (n-C16:1, periplasm)
   ATP [cytosol] + H2O [cytosol] + Phosphatidylglycerophosphate (dihexadec-9-enoyl, n-C16:1) [cytosol] => ADP [cytosol] + H+ [cytosol] + Phosphatidylglycerophosphate (dihexadec-9-enoyl, n-C16:1) [periplasm] + Phosphate [cytosol]
   Genes: k141_54_6

273. Phosphatidylglycerophosphate transport via ABC system (n-C18:0, periplasm)
   ATP [cytosol] + H2O [cytosol] + Phosphatidylglycerophosphate (dioctadecanoyl, n-C18:0) [cytosol] => ADP [cytosol] + H+ [cytosol] + Phosphatidylglycerophosphate (dioctadecanoyl, n-C18:0) [periplasm] + Phosphate [cytosol]
   Genes: k141_54_6

274. Phosphatidylglycerophosphate transport via ABC system (n-C18:1, periplasm)
   ATP [cytosol] + H2O [cytosol] + Phosphatidylglycerophosphate (dioctadec-11-enoyl, n-C18:1) [cytosol] => ADP [cytosol] + H+ [cytosol] + Phosphatidylglycerophosphate (dioctadec-11-enoyl, n-C18:1) [periplasm] + Phosphate [cytosol]
   Genes: k141_54_6

275. Phosphate transport in via three Na+ symporter (periplasm)
   3 Sodium [periplasm] + Phosphate [periplasm] => 3 Sodium [cytosol] + Phosphate [cytosol]
   Genes: k141_170_9

276. Pantothenate sodium symporter (periplasm)
   Sodium [periplasm] + (R)-Pantothenate [periplasm] => Sodium [cytosol] + (R)-Pantothenate [cytosol]
   Genes: k141_413_9

277. Propanal transport via channel (periplasm)
   Propanal [cytosol] <=> Propanal [periplasm]

278. H+/Propionate symporter (periplasm)
   H+ [periplasm] + Propionate (n-C3:0) [periplasm] => H+ [cytosol] + Propionate (n-C3:0) [cytosol]
   Genes: k141_85_137

279. Na+/Propionate symporter (periplasm)
   Sodium [periplasm] + Propionate (n-C3:0) [periplasm] => Sodium [cytosol] + Propionate (n-C3:0) [cytosol]
   Genes: k141_682_118 or k141_85_137

280. 3-phenylpropionate transport via proton symport, reversible (periplasm)
   H+ [periplasm] + Phenylpropanoate [periplasm] => H+ [cytosol] + Phenylpropanoate [cytosol]
   Genes: k141_858_15

281. L-Prolinylglycine (Pro-Gly) transport via ABC system (periplasm)
   ATP [cytosol] + H2O [cytosol] + L-Prolinylglycine [periplasm] => ADP [cytosol] + H+ [cytosol] + Phosphate [cytosol] + L-Prolinylglycine [cytosol]
   Genes: k141_703_10 and k141_703_12 and k141_703_7 and k141_703_8 and k141_703_9

282. L-proline transport via ABC system (periplasm)
   ATP [cytosol] + H2O [cytosol] + L-Proline [periplasm] => ADP [cytosol] + H+ [cytosol] + Phosphate [cytosol] + L-Proline [cytosol]
   Genes: k141_229_22 or (k141_175_13 and k141_175_14) or (k141_229_22 and k141_229_23 and k141_229_24) or (k141_557_113 and k141_557_114 and k141_557_115) or (k141_835_1 and k141_835_2 and k141_835_3 and k141_835_4)

283. L-proline reversible transport via proton symport (periplasm)
   H+ [periplasm] + L-Proline [periplasm] => H+ [cytosol] + L-Proline [cytosol]
   Genes: k141_734_14 or k141_85_90

284. Na+/Proline-L symporter (periplasm)
   Sodium [periplasm] + L-Proline [periplasm] => Sodium [cytosol] + L-Proline [cytosol]
   Genes: k141_682_118

285. Pseudouridine transport via permease
   Pseudouridine [periplasm] => Pseudouridine [cytosol]
   Genes: k141_673_26

286. Putrescine transport via ABC system (periplasm), EC 3.6.3.31
   ATP [cytosol] + H2O [cytosol] + Putrescine [periplasm] => ADP [cytosol] + H+ [cytosol] + Phosphate [cytosol] + Putrescine [cytosol]
   Genes: k141_23_30 or (k141_23_29 and k141_23_30) or (k141_604_21 and k141_682_18) or (k141_23_29 and k141_23_30 and k141_23_32) or (k141_23_29 and k141_23_30 and k141_23_31 and k141_23_32) or (k141_604_20 and k141_604_21 and k141_604_22 and k141_604_23) or (k141_682_18 and k141_682_19 and k141_682_20 and k141_682_21)

287. Putrescine/ornithine antiporter (periplasm)
   Ornithine [cytosol] + Putrescine [periplasm] <=> Ornithine [periplasm] + Putrescine [cytosol]
   Genes: k141_36_17

288. Arginine/ornithine antiporter (periplasm)
   L-Arginine [periplasm] + Ornithine [cytosol] <=> L-Arginine [cytosol] + Ornithine [periplasm]
   Genes: k141_410_7

289. Arginine/agmatine antiport (periplasm)
   Agmatine [cytosol] + L-Arginine [periplasm] <=> Agmatine [periplasm] + L-Arginine [cytosol]
   Genes: k141_85_85

290. L-arginine transport out via proton antiport (cytoplasm to periplasm)
   L-Arginine [cytosol] + H+ [periplasm] => L-Arginine [periplasm] + H+ [cytosol]
   Genes: k141_362_1

291. L-arginine transport via ABC system (periplasm), EC 3.6.3.21
   L-Arginine [periplasm] + ATP [cytosol] + H2O [cytosol] => ADP [cytosol] + L-Arginine [cytosol] + H+ [cytosol] + Phosphate [cytosol]
   Genes: (k141_667_14 and k141_835_1) or (k141_369_121 and k141_369_122 and k141_369_123) or (k141_369_121 and k141_369_122 and k141_369_123 and k141_369_125) or (k141_604_13 and k141_604_14 and k141_604_15 and k141_604_16) or (k141_835_1 and k141_835_2 and k141_835_3 and k141_835_4) or (k141_604_13 and k141_604_14 and k141_604_15 and k141_604_16 and k141_604_17)

292. L lysine transport in via proton symport  periplasm
   L-Arginine [periplasm] + H+ [periplasm] => L-Arginine [cytosol] + H+ [cytosol]
   Genes: k141_693_24

293. Ornithine transport via ABC system (periplasm), EC 3.6.3.21
   ATP [cytosol] + H2O [cytosol] + Ornithine [periplasm] => ADP [cytosol] + H+ [cytosol] + Ornithine [cytosol] + Phosphate [cytosol]
   Genes: (k141_369_121 and k141_369_122 and k141_369_123) or (k141_369_121 and k141_369_122 and k141_369_123 and k141_369_125) or (k141_369_121 and k141_369_122 and k141_604_15 and k141_604_17)

294. Putrescine transport in via proton symport
   H+ [periplasm] + Putrescine [periplasm] => H+ [cytosol] + Putrescine [cytosol]
   Genes: k141_36_17 or k141_575_77 or k141_761_47

295. Pyridoxamine import
   Pyridoxamine [periplasm] => Pyridoxamine [cytosol]

296. Pyridoxine import
   Pyridoxine [periplasm] => Pyridoxine [cytosol]

297. Pyridoxal import
   Pyridoxal [periplasm] => Pyridoxal [cytosol]

298. Pyruvate reversible transport via proton symport (periplasm)
   H+ [periplasm] + Pyruvate [periplasm] => H+ [cytosol] + Pyruvate [cytosol]
   Genes: k141_85_137

299. Pyruvate transport via sodium symport
   Sodium [periplasm] + Pyruvate [periplasm] => Sodium [cytosol] + Pyruvate [cytosol]
   Genes: k141_85_137

300. P methyltoluene passive diffusion
   P-methyltoluene [periplasm] => P-methyltoluene [cytosol]

301. Quinateproton symport transport
   H+ [periplasm] + Quinate [periplasm] => H+ [cytosol] + Quinate [cytosol]
   Genes: k141_708_21

302. D-ribose transport via ABC system (periplasm), EC 3.6.3.17
   ATP [cytosol] + H2O [cytosol] + D-Ribose [periplasm] => ADP [cytosol] + H+ [cytosol] + Phosphate [cytosol] + D-Ribose [cytosol]
   Genes: k141_693_16 or (k141_184_2 and k141_184_3 and k141_184_4) or (k141_184_4 and k141_184_5 and k141_858_26) or (k141_688_21 and k141_688_22 and k141_688_24) or (k141_688_22 and k141_688_23 and k141_688_24) or (k141_85_112 and k141_85_113 and k141_85_114) or (k141_184_2 and k141_184_3 and k141_184_4 and k141_184_5) or (k141_688_21 and k141_688_22 and k141_688_23 and k141_688_24)

303. L-rhamnose transport via proton symport (periplasm)
   H+ [periplasm] + L-Rhamnose [periplasm] => H+ [cytosol] + L-Rhamnose [cytosol]
   Genes: k141_18_8

304. Salmochelin S4 transport via ABC system periplasm
   ATP [cytosol] + H2O [cytosol] + Salmochelin-S4 [cytosol] => ADP [cytosol] + H+ [cytosol] + Phosphate [cytosol] + Salmochelin-S4 [periplasm]
   Genes: k141_54_6 or k141_731_13

305. Shikimate transport in via proton symport (periplasm)
   H+ [periplasm] + Shikimate [periplasm] => H+ [cytosol] + Shikimate [cytosol]
   Genes: k141_372_5 or k141_435_24 or k141_708_21

306. Sulfite transport via ABC system (periplasm)
   ATP [cytosol] + H2O [cytosol] + Sulfite [periplasm] => ADP [cytosol] + H+ [cytosol] + Phosphate [cytosol] + Sulfite [cytosol]
   Genes: k141_18_19 and k141_826_19 and k141_826_20 and k141_826_21

307. Sulfate transport via sodium symport
   Sodium [periplasm] + Sulfate [periplasm] => Sodium [cytosol] + Sulfate [cytosol]
   Genes: k141_369_105

308. Sulfoacetate transport via ABC system (periplasm)
   ATP [cytosol] + H2O [cytosol] + Sulfoacetate [periplasm] => ADP [cytosol] + H+ [cytosol] + Phosphate [cytosol] + Sulfoacetate [cytosol]
   Genes: k141_54_28 or k141_720_21 or (k141_54_25 and k141_54_28) or (k141_54_26 and k141_720_21) or (k141_54_25 and k141_54_26 and k141_54_28) or (k141_720_20 and k141_720_21 and k141_720_22)

309. D-tartrate transport via proton symport (3 H) (periplasm)
   3 H+ [periplasm] + D-tartrate [periplasm] => 3 H+ [cytosol] + D-tartrate [cytosol]
   Genes: k141_85_78

310. Taurine transport via ABC system (periplasm), EC 3.6.3.36
   ATP [cytosol] + H2O [cytosol] + Taurine [periplasm] => ADP [cytosol] + H+ [cytosol] + Phosphate [cytosol] + Taurine [cytosol]
   Genes: k141_720_21 or (k141_54_26 and k141_720_21) or (k141_54_25 and k141_54_26 and k141_54_28) or (k141_720_20 and k141_720_21 and k141_720_22)

311. Thiocyanate transport via diffusion  periplasm to periplasm
   Thiocyanate [periplasm] <=> Thiocyanate [cytosol]
   Genes: none (spontaneous)

312. Thymidine transport in via proton symport (periplasm)
   H+ [periplasm] + Thymidine [periplasm] => H+ [cytosol] + Thymidine [cytosol]
   Genes: k141_372_9 or k141_409_18

313. Thiamine transport via ABC system (periplasm)
   ATP [cytosol] + H2O [cytosol] + Thiamin [periplasm] => ADP [cytosol] + H+ [cytosol] + Phosphate [cytosol] + Thiamin [cytosol]
   Genes: k141_878_43 and k141_878_44 and k141_878_45

314. Thymine transport out via proton antiport  periplasm
   H+ [periplasm] + Thymine [periplasm] => H+ [cytosol] + Thymine [cytosol]
   Genes: k141_282_4

315. Trinitrotoluene transport via diffusion  periplasm to cytosol  irreversible
   2 4 6 Trinitrotoluene [periplasm] => 2 4 6 Trinitrotoluene [cytosol]

316. Tetracycline transport
   H+ [periplasm] + Tetracycline [periplasm] => H+ [cytosol] + Tetracycline [cytosol]

317. Uric acid transporter
   H+ [periplasm] + Urate [periplasm] => H+ [cytosol] + Urate [cytosol]
   Genes: k141_362_38

318. Uracil transport in via proton symport (periplasm)
   H+ [periplasm] + Uracil [periplasm] => H+ [cytosol] + Uracil [cytosol]
   Genes: k141_200_29 or k141_682_128 or k141_875_11

319. Urea transport via facilitate diffusion (periplasm)
   Urea [periplasm] <=> Urea [cytosol]
   Genes: k141_18_29

320. Uridine transport in via proton symport (periplasm)
   H+ [periplasm] + Uridine [periplasm] => H+ [cytosol] + Uridine [cytosol]
   Genes: k141_372_9 or k141_409_18

321. Xanthine transport in via proton symport (periplasm)
   H+ [periplasm] + Xanthine [periplasm] => H+ [cytosol] + Xanthine [cytosol]
   Genes: k141_200_29 or k141_362_38 or k141_875_11

322. Xanthosine transport via proton symport (periplasm)
   H+ [periplasm] + Xanthosine [periplasm] => H+ [cytosol] + Xanthosine [cytosol]
   Genes: k141_826_3

323. L-xylulose transport in via proton symport (periplasm)
   H+ [periplasm] + L-Xylulose [periplasm] => H+ [cytosol] + L-Xylulose [cytosol]
   Genes: k141_42_26 and k141_42_27 and k141_42_28

324. D-xylose transport via ABC system (periplasm)
   ATP [cytosol] + H2O [cytosol] + D-Xylose [periplasm] => ADP [cytosol] + H+ [cytosol] + Phosphate [cytosol] + D-Xylose [cytosol]
   Genes: k141_184_3 and k141_42_37 and k141_703_36

325. D-xylose transport in via proton symport (periplasm)
   H+ [periplasm] + D-Xylose [periplasm] => H+ [cytosol] + D-Xylose [cytosol]
   Genes: k141_372_33 or k141_431_2 or k141_822_32

326. 4-hydroxybenzoate transport out via antiporter
   4-Hydroxybenzoate [cytosol] + H+ [periplasm] => 4-Hydroxybenzoate [periplasm] + H+ [cytosol]
   Genes: k141_413_33 and k141_413_34

327. UHBZ1t LPAREN pp RPAREN
   4-Hydroxybenzoate [periplasm] + H+ [periplasm] => 4-Hydroxybenzoate [cytosol] + H+ [cytosol]
   Genes: k141_693_6

328. Autoinducer-2 ABC transporter
   ATP [cytosol] + H2O [cytosol] + (2R,4S)-2-methyl-2,3,3,4-tetrahydroxytetrahydrofuran [periplasm] => ADP [cytosol] + H+ [cytosol] + (2R,4S)-2-methyl-2,3,3,4-tetrahydroxytetrahydrofuran [cytosol] + Phosphate [cytosol]
   Genes: k141_39_4 and k141_39_5 and k141_39_6 and k141_39_7

329. Quorum signal AI-2 exporter
   (2R,4S)-2-methyl-2,3,3,4-tetrahydroxytetrahydrofuran [cytosol] => (2R,4S)-2-methyl-2,3,3,4-tetrahydroxytetrahydrofuran [periplasm]
   Genes: k141_410_11

330. L-alanine transport via ABC system (periplasm)
   L-Alanine [periplasm] + ATP [cytosol] + H2O [cytosol] => ADP [cytosol] + L-Alanine [cytosol] + H+ [cytosol] + Phosphate [cytosol]
   Genes: (k141_557_113 and k141_557_114 and k141_557_115) or (k141_557_113 and k141_557_114 and k141_557_115 and k141_557_116 and k141_557_117) or (k141_557_113 and k141_557_114 and k141_557_115 and k141_557_116 and k141_557_119)

331. L-alanine export via facilited diffusion
   L-Alanine [cytosol] => L-Alanine [periplasm]
   Genes: k141_229_13

332. L-alanine transport in via proton symport (periplasm)
   L-Alanine [periplasm] + H+ [periplasm] => L-Alanine [cytosol] + H+ [cytosol]
   Genes: k141_209_31 or k141_59_12 or k141_85_70

333. L-alanine transport in via sodium symport (periplasm)
   L-Alanine [periplasm] + Sodium [periplasm] => L-Alanine [cytosol] + Sodium [cytosol]
   Genes: k141_436_3

334. L-arabinose transport via ABC system (periplasm), EC 3.6.3.17
   L-Arabinose [periplasm] + ATP [cytosol] + H2O [cytosol] => ADP [cytosol] + L-Arabinose [cytosol] + H+ [cytosol] + Phosphate [cytosol]
   Genes: k141_667_28 and k141_667_29 and k141_667_30

335. L-arabinose transport via proton antiport (periplasm)
   L-Arabinose [cytosol] + H+ [periplasm] => L-Arabinose [periplasm] + H+ [cytosol]
   Genes: k141_39_19

336. L-arabinose transport via proton symport (periplasm)
   L-Arabinose [periplasm] + H+ [periplasm] => L-Arabinose [cytosol] + H+ [cytosol]
   Genes: k141_822_32

337. Lysine/Cadaverine antiporter (periplasm)
   1,5-Diaminopentane [cytosol] + H+ [periplasm] + L-Lysine [periplasm] => 1,5-Diaminopentane [periplasm] + H+ [cytosol] + L-Lysine [cytosol]
   Genes: k141_85_68

338. L-lysine transport out via proton antiport (cytoplasm to periplasm)
   H+ [periplasm] + L-Lysine [cytosol] => H+ [cytosol] + L-Lysine [periplasm]
   Genes: k141_362_1 or k141_604_2

339. L-lysine transport via ABC system (periplasm), EC 3.6.3.21
   ATP [cytosol] + H2O [cytosol] + L-Lysine [periplasm] => ADP [cytosol] + H+ [cytosol] + L-Lysine [cytosol] + Phosphate [cytosol]
   Genes: (k141_667_14 and k141_835_1) or (k141_369_121 and k141_369_122 and k141_369_123) or (k141_369_121 and k141_369_122 and k141_369_123 and k141_369_125) or (k141_369_121 and k141_369_122 and k141_604_15 and k141_604_17) or (k141_369_123 and k141_369_125 and k141_604_16 and k141_835_1)

340. L-lysine transport in via proton symport (periplasm)
   H+ [periplasm] + L-Lysine [periplasm] => H+ [cytosol] + L-Lysine [cytosol]
   Genes: k141_693_24

341. Cadmium (Cd+2) transport out via proton antiport (periplasm)
   Cadmium [cytosol] + H+ [periplasm] + Potassium [periplasm] => Cadmium [periplasm] + H+ [cytosol] + Potassium [cytosol]
   Genes: k141_604_130 or k141_94_7 or (k141_18_16 and k141_94_7)

342. Ammonium transport out via K+ antiport (periplasm)
   Potassium [cytosol] + Ammonium [periplasm] => Potassium [periplasm] + Ammonium [cytosol]
   Genes: k141_731_10

343. Cobalt transport out via proton antiporter (periplasm)
   Co2+ [cytosol] + H+ [periplasm] + Potassium [periplasm] => Co2+ [periplasm] + H+ [cytosol] + Potassium [cytosol]
   Genes: k141_604_130 or k141_94_7 or (k141_18_16 and k141_94_7)

344. Iron(II) transport out via antiport (periplasm)
   Fe2+ [cytosol] + H+ [periplasm] + Potassium [periplasm] => Fe2+ [periplasm] + H+ [cytosol] + Potassium [cytosol]
   Genes: k141_94_7 or (k141_18_16 and k141_94_7)

345. Iron (II) transport via ABC system (GTP) (periplasm)
   Fe2+ [periplasm] + GTP [cytosol] + H2O [cytosol] => Fe2+ [cytosol] + GDP [cytosol] + H+ [cytosol] + Phosphate [cytosol]
   Genes: k141_557_68

346. H+/K+ gastric/non-gastric P-ATPase and ABC ATPase (periplasm), EC 3.6.3.10, 3.6.3.12
   ATP [cytosol] + H2O [cytosol] + Potassium [periplasm] => ADP [cytosol] + H+ [periplasm] + Potassium [cytosol] + Phosphate [cytosol]
   Genes: k141_36_22 and k141_36_23 and k141_36_24

347. Nickel transport out via antiport (periplasm)
   H+ [periplasm] + Potassium [periplasm] + Nickel [cytosol] => H+ [cytosol] + Potassium [cytosol] + Nickel [periplasm]
   Genes: k141_604_130 or k141_94_7 or (k141_18_16 and k141_94_7)

348. Zinc transport out via antiport (periplasm)
   H+ [periplasm] + Potassium [periplasm] + Zinc [cytosol] => H+ [cytosol] + Potassium [cytosol] + Zinc [periplasm]
   Genes: k141_604_130 or k141_94_7 or (k141_18_16 and k141_94_7)

349. D-carnitine transport via ABC system (periplasm)
   ATP [cytosol] + D-Carnitine [periplasm] + H2O [cytosol] => ADP [cytosol] + D-Carnitine [cytosol] + H+ [cytosol] + Phosphate [cytosol]
   Genes: k141_229_22 and k141_229_23 and k141_229_24

350. L-carnitine/D-carnitine antiporter (periplasm)
   D-Carnitine [cytosol] + L-Carnitine [periplasm] => D-Carnitine [periplasm] + L-Carnitine [cytosol]
   Genes: k141_878_71

351. D-carnitine outward transport (H+ antiport)
   D-Carnitine [periplasm] + H+ [periplasm] => D-Carnitine [cytosol] + H+ [cytosol]
   Genes: k141_85_90

352. Chromate transport via ABC system (periplasm)
   ATP [cytosol] + Chromate [periplasm] + H2O [cytosol] => ADP [cytosol] + Chromate [cytosol] + H+ [cytosol] + Phosphate [cytosol]
   Genes: k141_18_19 and k141_826_19 and k141_826_20 and k141_826_21

353. Chromate transport out via proton antiport (cytoplasm to periplasm)
   Chromate [cytosol] + H+ [periplasm] => Chromate [periplasm] + H+ [cytosol]

354. L cystine uptake via ABC system periplasm, EC 3.6.3.21
   ATP [cytosol] + L Cystine [periplasm] + H2O [cytosol] => ADP [cytosol] + L Cystine [cytosol] + H+ [cytosol] + Phosphate [cytosol]

355. Cystine efflux transport
   L Cystine [cytosol] => L Cystine [periplasm]
   Genes: k141_18_49

356. L-cysteine export via ABC system (cytoplasm to periplasm), EC 3.6.3.21
   ATP [cytosol] + L-Cysteine [cytosol] + H2O [cytosol] => ADP [cytosol] + L-Cysteine [periplasm] + H+ [cytosol] + Phosphate [cytosol]
   Genes: k141_132_15 and k141_132_16

357. L-cysteine uptake via ABC system (periplasm), EC 3.6.3.21
   ATP [cytosol] + L-Cysteine [periplasm] + H2O [cytosol] => ADP [cytosol] + L-Cysteine [cytosol] + H+ [cytosol] + Phosphate [cytosol]
   Genes: k141_667_12 and k141_667_14 and k141_667_15

358. L-cysteine export via facilitated transport
   L-Cysteine [cytosol] => L-Cysteine [periplasm]
   Genes: k141_39_30 or k141_858_59

359. D-arabinose transport via ABC system (periplasm)
   D Arabinose [periplasm] + ATP [cytosol] + H2O [cytosol] => ADP [cytosol] + D Arabinose [cytosol] + H+ [cytosol] + Phosphate [cytosol]
   Genes: k141_667_28 and k141_667_29 and k141_667_30

360. D-arabinose transport via proton antiport (periplasm)
   D Arabinose [cytosol] + H+ [periplasm] => D Arabinose [periplasm] + H+ [cytosol]
   Genes: k141_39_19

361. D-arabinose transport via proton symport (periplasm)
   D Arabinose [periplasm] + H+ [periplasm] => D Arabinose [cytosol] + H+ [cytosol]
   Genes: k141_822_32

362. Formate transport via proton symport (uptake only, periplasm)
   Formate [periplasm] + H+ [periplasm] => Formate [cytosol] + H+ [cytosol]
   Genes: k141_200_34 or k141_672_3 or k141_89_5

363. Formate transport via diffusion (cytoplasm to periplasm)
   Formate [cytosol] => Formate [periplasm]
   Genes: k141_200_34 or k141_89_5

364. Oxalate:Formate antiporter (periplasm)
   Formate [cytosol] + Oxalate [periplasm] <=> Formate [periplasm] + Oxalate [cytosol]
   Genes: k141_703_14

365. Glycine transport in via proton symport (periplasm)
   Glycine [periplasm] + H+ [periplasm] => Glycine [cytosol] + H+ [cytosol]
   Genes: k141_103_109 or k141_209_31 or k141_59_12

366. Glycine transport via facillitated diffusion
   Glycine [cytosol] <=> Glycine [periplasm]
   Genes: k141_18_29

367. Glycine transport in via sodium symport (periplasm)
   Glycine [periplasm] + Sodium [periplasm] => Glycine [cytosol] + Sodium [cytosol]
   Genes: k141_436_3

368. Guanosine transport in via proton symport (periplasm)
   Guanosine [periplasm] + H+ [periplasm] => Guanosine [cytosol] + H+ [cytosol]
   Genes: k141_372_9

369. Guanosine transport out via proton antiport (periplasm)
   Guanosine [cytosol] + H+ [periplasm] => Guanosine [periplasm] + H+ [cytosol]
   Genes: k141_431_15

370. Glutathione export via ABC system (cytoplasm to periplasm)
   ATP [cytosol] + Reduced glutathione [cytosol] + H2O [cytosol] => ADP [cytosol] + Reduced glutathione [periplasm] + H+ [cytosol] + Phosphate [cytosol]
   Genes: k141_731_12 or (k141_132_15 and k141_132_16)

371. Reduced glutathione via ABC system (periplasm)
   ATP [cytosol] + Reduced glutathione [periplasm] + H2O [cytosol] => ADP [cytosol] + Reduced glutathione [cytosol] + H+ [cytosol] + Phosphate [cytosol]
   Genes: k141_604_47 and k141_604_48 and k141_604_49 and k141_604_50

372. L-isoleucine transport via ABC system (periplasm)
   ATP [cytosol] + H2O [cytosol] + L-Isoleucine [periplasm] => ADP [cytosol] + H+ [cytosol] + L-Isoleucine [cytosol] + Phosphate [cytosol]
   Genes: (k141_557_113 and k141_557_114 and k141_557_115 and k141_557_119) or (k141_835_1 and k141_835_2 and k141_835_3 and k141_835_4) or (k141_557_113 and k141_557_114 and k141_557_115 and k141_557_116 and k141_557_117) or (k141_557_113 and k141_557_114 and k141_557_115 and k141_557_116 and k141_557_119)

373. L-isoleucine transport out via proton antiport (periplasm)
   H+ [periplasm] + L-Isoleucine [cytosol] => H+ [cytosol] + L-Isoleucine [periplasm]
   Genes: k141_85_60

374. L-isoleucine reversible transport via proton symport (periplasm)
   H+ [periplasm] + L-Isoleucine [periplasm] => H+ [cytosol] + L-Isoleucine [cytosol]
   Genes: k141_734_15

375. Inosine transport in via proton symport (periplasm)
   H+ [periplasm] + Inosine [periplasm] => H+ [cytosol] + Inosine [cytosol]
   Genes: k141_372_9 or k141_409_18 or k141_826_3

376. Inosine transport out via proton antiport (perisplasm)
   H+ [periplasm] + Inosine [cytosol] => H+ [cytosol] + Inosine [periplasm]
   Genes: k141_431_15

377. Lactose transport via proton aniport (periplasm)
   H+ [periplasm] + Lactose [cytosol] => H+ [cytosol] + Lactose [periplasm]
   Genes: k141_39_19 or k141_673_20

378. Lactose transport via proton symport (periplasm)
   H+ [periplasm] + Lactose [periplasm] => H+ [cytosol] + Lactose [cytosol]
   Genes: k141_720_2

379. L-leucine transport via ABC system (periplasm)
   ATP [cytosol] + H2O [cytosol] + L-Leucine [periplasm] => ADP [cytosol] + H+ [cytosol] + L-Leucine [cytosol] + Phosphate [cytosol]
   Genes: (k141_557_113 and k141_557_114 and k141_557_115) or (k141_557_113 and k141_557_114 and k141_557_115 and k141_557_116) or (k141_557_113 and k141_557_114 and k141_557_115 and k141_557_119) or (k141_835_1 and k141_835_2 and k141_835_3 and k141_835_4) or (k141_557_113 and k141_557_114 and k141_557_115 and k141_557_116 and k141_557_117) or (k141_557_113 and k141_557_114 and k141_557_115 and k141_557_116 and k141_557_119)

380. L-leucine transport out via proton antiport (periplasm)
   H+ [periplasm] + L-Leucine [cytosol] => H+ [cytosol] + L-Leucine [periplasm]
   Genes: k141_103_106 or k141_85_60

381. L-leucine reversible transport via proton symport (periplasm)
   H+ [periplasm] + L-Leucine [periplasm] => H+ [cytosol] + L-Leucine [cytosol]
   Genes: k141_734_15

382. Melibiose transport in via symport (periplasm)
   H+ [periplasm] + Melibiose [periplasm] => H+ [cytosol] + Melibiose [cytosol]
   Genes: k141_431_2 or k141_707_82 or k141_720_2

383. Melibiose transport in via antiport (periplasm)
   H+ [periplasm] + Melibiose [cytosol] => H+ [cytosol] + Melibiose [periplasm]
   Genes: k141_39_19

384. L-methionine transport via ABC system (periplasm)
   ATP [cytosol] + H2O [cytosol] + L-Methionine [periplasm] => ADP [cytosol] + H+ [cytosol] + L-Methionine [cytosol] + Phosphate [cytosol]
   Genes: (k141_348_14 and k141_348_15) or (k141_348_13 and k141_348_14 and k141_348_15) or (k141_835_1 and k141_835_2 and k141_835_3 and k141_835_4)

385. L-methionine tranport out via proton antiport (periplasm)
   H+ [periplasm] + L-Methionine [cytosol] => H+ [cytosol] + L-Methionine [periplasm]
   Genes: k141_103_106 or k141_85_60

386. Manganese transport in via permease (no H+)
   Manganese [cytosol] => Manganese [periplasm]
   Genes: k141_103_129

387. Manganese (Mn+2) transport in via proton symport (periplasm)
   H+ [periplasm] + Manganese [periplasm] => H+ [cytosol] + Manganese [cytosol]
   Genes: k141_409_16 or (k141_27_3 and k141_27_4 and k141_27_5)

388. Protoheme transport via ABC system  periplasm to cytosol
   ATP [cytosol] + H2O [cytosol] + Protoheme [periplasm] => ADP [cytosol] + H+ [cytosol] + Protoheme [cytosol] + Phosphate [cytosol]
   Genes: k141_404_10 and k141_404_11 and k141_404_6 and k141_585_8

389. Protoheme transport via ABC system (periplasm), EC 3.6.3.41
   ATP [cytosol] + H2O [cytosol] + Protoheme [cytosol] => ADP [cytosol] + H+ [cytosol] + Protoheme [periplasm] + Phosphate [cytosol]
   Genes: (k141_369_10 and k141_369_8 and k141_369_9) or (k141_369_10 and k141_369_6 and k141_369_7 and k141_369_8 and k141_369_9)

390. L-phenylalanine reversible transport via proton symport (periplasm)
   H+ [periplasm] + L-Phenylalanine [periplasm] => H+ [cytosol] + L-Phenylalanine [cytosol]
   Genes: k141_557_132 or k141_770_2 or k141_878_2 or k141_94_6

391. L-phenylalanine transport out (periplasm)
   L-Phenylalanine [cytosol] => L-Phenylalanine [periplasm]
   Genes: k141_770_2

392. L-serine reversible transport via proton symport (periplasm)
   H+ [periplasm] + L-Serine [periplasm] => H+ [cytosol] + L-Serine [cytosol]
   Genes: k141_680_21 or k141_822_80

393. L-serine export via facilitated transport
   L-Serine [cytosol] => L-Serine [periplasm]
   Genes: k141_39_30

394. L-serine via sodium symport (periplasm)
   Sodium [periplasm] + L-Serine [periplasm] => Sodium [cytosol] + L-Serine [cytosol]
   Genes: k141_706_9

395. Spermidine transport via ABC system (periplasm), EC 3.6.3.31
   ATP [cytosol] + H2O [cytosol] + Spermidine [periplasm] => ADP [cytosol] + H+ [cytosol] + Phosphate [cytosol] + Spermidine [cytosol]
   Genes: (k141_23_29 and k141_23_30) or (k141_604_21 and k141_682_18) or (k141_23_29 and k141_23_30 and k141_23_32) or (k141_23_29 and k141_23_30 and k141_23_31 and k141_23_32) or (k141_682_18 and k141_682_19 and k141_682_20 and k141_682_21)

396. Spermidine transport out via proton antiport (periplasm)
   H+ [periplasm] + Spermidine [cytosol] => H+ [cytosol] + Spermidine [periplasm]
   Genes: k141_410_12 and k141_410_13

397. L-threonine transport via ABC system (periplasm)
   ATP [cytosol] + H2O [cytosol] + L-Threonine [periplasm] => ADP [cytosol] + H+ [cytosol] + Phosphate [cytosol] + L-Threonine [cytosol]
   Genes: (k141_557_113 and k141_557_114 and k141_557_115 and k141_557_116 and k141_557_117) or (k141_557_113 and k141_557_114 and k141_557_115 and k141_557_116 and k141_557_119)

398. L-threonine efflux transport via proton antiport (periplasm)
   H+ [periplasm] + L-Threonine [cytosol] => H+ [cytosol] + L-Threonine [periplasm]
   Genes: k141_209_55 or k141_604_69

399. L-threonine reversible transport via proton symport (periplasm)
   H+ [periplasm] + L-Threonine [periplasm] => H+ [cytosol] + L-Threonine [cytosol]
   Genes: k141_680_21

400. L-threonine  via sodium symport (periplasm)
   Sodium [periplasm] + L-Threonine [periplasm] => Sodium [cytosol] + L-Threonine [cytosol]
   Genes: k141_706_9

401. L-tryptophan reversible transport via proton symport (periplasm)
   H+ [periplasm] + L-Tryptophan [periplasm] => H+ [cytosol] + L-Tryptophan [cytosol]
   Genes: k141_243_60 or k141_557_132 or k141_683_38 or k141_770_2 or k141_878_2

402. L-tryptophan transport out (periplasm)
   L-Tryptophan [cytosol] => L-Tryptophan [periplasm]
   Genes: k141_770_2

403. L-tyrosine reversible transport via proton symport (periplasm)
   H+ [periplasm] + L-Tyrosine [periplasm] => H+ [cytosol] + L-Tyrosine [cytosol]
   Genes: k141_557_132 or k141_667_22 or k141_770_2 or k141_878_2 or k141_94_6

404. L-tyrosine transport out (periplasm)
   L-Tyrosine [cytosol] => L-Tyrosine [periplasm]
   Genes: k141_770_2

405. L-valine transport via ABC system (periplasm)
   ATP [cytosol] + H2O [cytosol] + L-Valine [periplasm] => ADP [cytosol] + H+ [cytosol] + Phosphate [cytosol] + L-Valine [cytosol]
   Genes: (k141_557_113 and k141_557_114 and k141_557_115 and k141_557_119) or (k141_835_1 and k141_835_2 and k141_835_3 and k141_835_4) or (k141_557_113 and k141_557_114 and k141_557_115 and k141_557_116 and k141_557_117) or (k141_557_113 and k141_557_114 and k141_557_115 and k141_557_116 and k141_557_119)

406. L-valine transport out via proton antiport (periplasm)
   H+ [periplasm] + L-Valine [cytosol] => H+ [cytosol] + L-Valine [periplasm]
   Genes: k141_85_60 or (k141_229_26 and k141_229_27)

407. L-valine reversible transport via proton symport (periplasm)
   H+ [periplasm] + L-Valine [periplasm] => H+ [cytosol] + L-Valine [cytosol]
   Genes: k141_734_15 or (k141_229_26 and k141_229_27)